Methane metabolism in Escherichia coli O157:H7 str. Sakai
Subsystem of 386585.154 (emmamglass/ProbioticsAndWomensHealth), a genome-scale metabolic model of Escherichia coli O157:H7 str. Sakai. It holds 12 reactions and 29 genes.
The model file names no subsystems; reactions are grouped by the subsystem or pathway that their identifiers have in BiGG, VMH, KEGG or MetaCyc, so a group may be only a fragment of its pathway.
The model names genes by KEGG entries, such as aji:C0Z10_10315. These are probably homologs, not this organism's own genes.

reaction | equation | compartment | EC | gene rule | PMID
5,10-methylenetetrahydromethanopterin:glycine hydroxymethyltransferase | H4MPT + L-Serine ⇌ 5,10-Methylenetetrahydromethanopterin + H2O + Glycine | cytosol | 2.1.2.-, 2.1.2.1 | aji:C0Z10_10315 or ece:Z3827 | -
carbon-monoxide,water:ferredoxin oxidoreductase | CO2 + 3 H+ + Reducedferredoxin ⇌ CO + H2O + Oxidizedferredoxin | cytosol | 1.2.7.4 | tfr:BR63_06570 or shal:SHALO_1293 or dpi:BN4_20191 or dde:Dde_0476 or dhy:DESAM_22496 | -
(2S)-Lactyl-2-Diphospho-5'-Guanosine:7,8-Didemethyl-8-Hydroxy-5-Deazariboflavin Lactylphosphotransferase | 7,8-didemethyl-8-hydroxy-5-deazariboflavin + lactyl-(2)-diphospho-(5')-guanosine → 10-[(2S,3S,4R)-5-{[(1S)-1-carboxylatoethyl phosphonato]oxy}-2,3,4-trihydroxypentyl]-8-hydroxy- 2,4-dioxo-2H,3H,4H,10H-pyrimido[4,5-b]quinolin-3-ide + H+ + GMP | cytosol | 2.7.8.28 | mfv:Mfer_0319 | -
RXN-2962 | S-(Hydroxymethyl)glutathione + NAD ⇌ NADH + H+ + S-Formylglutathione | cytosol | 1.-.-.-, 1.1.1.284 | pnl:PNK_1829 or ece:Z0456 | -
S-FORMYLGLUTATHIONE-HYDROLASE-RXN | S-Formylglutathione + H2O ⇌ GSH + Formate + H+ | cytosol | 3.1.2.12 | ece:Z0455 or ece:Z3410 | -
Formate dehydrogenase (NADP+) | NADP + Formate → NADPH + CO2 | cytosol | 1.17.1.10, 1.2.1.43 | dbr:Deba_1743 or geo:Geob_1608 | -
rxn07849 | Formylmethanofuran + H2O ⇌ Methanofuran + Formate | cytosol | 1.2.99.5 | afu:AF_0433 | -
Hydrogen:Coenzyme F420 Oxidoreductase | Coenzyme F420 + H+ + H2 ⇌ Reduced coenzyme F420 | cytosol | 1.12.98.1 | rci:RCIA172 or mif:Metin_1362 or daf:Desaf_1040 | -
L-glutamate:coenzyme gamma-F420-2 (ADP-forming) | ATP + L-Glutamate + Coenzyme F420 → 5-O-({[(2S)-1-{[(1S)-1-carboxylato-4-{[(1S)-1-carboxylato-4-{[(1S)-1,3-dicarboxylatopropyl]amino}-4-oxobutyl]amino}-4-oxobutyl]amino}-1-oxopropan-2-yl]oxy}phosphinato)-1-deoxy-1-(8-hydroxy-2,4-dioxo-2H-pyrimido[4,5-b]quinolin-3-id-10(4H)-yl)-D-ribitol + ADP + Phosphate + H+ | cytosol | 6.3.2.32 | cman:A9D14_02485 | -
Fructose-Bisphosphate Aldolase, Putative | Glycerone-phosphate + Glyceraldehyde3-phosphate ⇌ D-fructose-1,6-bisphosphate | cytosol | 4.1.2.13 | eco:b2925 or dov:DSCO28_33870 or has:Halsa_0384 or ecs:ECs5069 or eco:b2097 | -
Fructose-1,6-Bisphosphatase, Putative / D-Fructose-1,6-Bisphosphate 1-Phosphohydrolase, Putative / Fbpase, Putative | D-fructose-1,6-bisphosphate + H2O ⇌ Phosphate + D-fructose-6-phosphate | cytosol | 3.1.3.11 | ece:Z5842 or ece:Z5470 or ece:Z4275 | -
Phosphofructokinase | ATP + D-fructose-6-phosphate ⇌ ADP + H+ + D-fructose-1,6-bisphosphate | cytosol | 2.7.1.11 | eco:b3916 or ece:Z2752 | -